GCA_030284685.1 (dienerlab/2026_strain_course): phenylethylamine degradation I
Organism: an organism or community that the file does not name
19 reactions and 2 genes.

reaction | equation | compartment | EC | gene rule | PMID
rxn01564_c0: Tryptamine:oxygen oxidoreductase(deaminating)(flavin-containing) | H2O + O2 + Tryptamine → NH3 + H2O2 + Indoleacetaldehyde | cytosol | 1.4.3.4 | JASUZV010000003_1_66 | -
rxn01715_c0: Tyramine:oxygen oxidoreductase(deaminating)(flavin-containing) | H2O + O2 + Tyramine → NH3 + H2O2 + 4-Hydroxyphenylacetaldehyde | cytosol | 1.4.3.4 | JASUZV010000003_1_66 | -
rxn01833_c0: Aminoacetone:oxygen oxidoreductase(deaminating)(flavin-containing) | H2O + O2 + Aminoacetone → NH3 + 2-Oxopropanal + H2O2 | cytosol | 1.4.3.4 | JASUZV010000003_1_66 | -
rxn01836_c0: 4-[(1R)-2-Amino-1-hydroxyethyl]-1,2-benzenediol:oxygen oxidoreductase(deaminating)(flavin-containing) | H2O + O2 + Arterenol → NH3 + H2O2 + 3,4-Dihydroxymandelaldehyde | cytosol | 1.4.3.4 | JASUZV010000003_1_66 | -
rxn01903_c0: Phenethylamine:oxygen oxidoreductase (deaminating) | H2O + O2 + Phenethylamine → NH3 + H2O2 + alpha-Tolualdehyde | cytosol | 1.4.3.4 | JASUZV010000003_1_66 | -
rxn01840_c0: Phenylacetaldehyde:NAD+ oxidoreductase | H2O + NAD + alpha-Tolualdehyde ⇌ H+ + NADH + PACT | cytosol | 1.2.1.5 | JASUZV010000005_1_59 | -
rxn02081_c0: 5-Hydroxytryptamine:oxygen oxidoreductase(deaminating)(flavin-containing) | H2O + O2 + Serotonin → NH3 + H2O2 + 5-Hydroxyindoleacetaldehyde | cytosol | 1.4.3.4 | JASUZV010000003_1_66 | -
rxn02087_c0: 4-[(1R)-1-Hydroxy-2-(methylamino)ethyl]-1,2-benzenediol:oxygen oxidoreductase(deaminating)(flavin-containing) | H2O + O2 + L-Adrenaline → H2O2 + Methanamine + 3,4-Dihydroxymandelaldehyde | cytosol | 1.4.3.4 | JASUZV010000003_1_66 | -
rxn02826_c0: N-Acetylputrescine:oxygen oxidoreductase(deaminating)(flavin-containing) | H2O + O2 + N-Acetylputrescine → NH3 + H2O2 + N4-Acetylaminobutanal | cytosol | 1.4.3.4 | JASUZV010000003_1_66 | -
rxn02993_c0: 4-(2-Aminoethyl)-1,2-benzenediol:oxygen oxidoreductase(deaminating)(flavin-containing) | H2O + O2 + Dopamine → NH3 + H2O2 + Protocatechuatealdehyde | cytosol | 1.4.3.4 | JASUZV010000003_1_66 | -
rxn03195_c0: N-Methylhistamine:oxygen oxidoreductase (deaminating) (copper-containing) | H2O + O2 + 3-Methylhistamine → NH3 + H2O2 + Methylimidazoleacetaldehyde | cytosol | 1.4.3.4 | JASUZV010000003_1_66 | -
rxn03342_c0: 3-Methoxytyramine:oxygen oxidoreductase (deaminating) (copper-containing) | H2O + O2 + 3-Methoxytyramine → NH3 + H2O2 + 3-Methoxy-4-hydroxyphenylacetaldehyde | cytosol | 1.4.3.4 | JASUZV010000003_1_66 | -
rxn03345_c0: L-Normetanephrine:oxygen oxidoreductase (deaminating) (copper-containing) | H2O + O2 + L-Normetanephrine → NH3 + H2O2 + 3-Methoxy-4-hydroxyphenylglycolaldehyde | cytosol | 1.4.3.4 | JASUZV010000003_1_66 | -
rxn03346_c0: L-Metanephrine:oxygen oxidoreductase (deaminating) (flavin-containing) | H2O + O2 + L-Metanephrine → H2O2 + Methanamine + 3-Methoxy-4-hydroxyphenylglycolaldehyde | cytosol | 1.4.3.4 | JASUZV010000003_1_66 | -
rxn03358_c0: 3-Hydroxykynurenamine:oxygen oxidoreductase(deaminating)(flavin-containing) | O2 + 3-Hydroxykynurenamine → NH3 + H2O2 + Quinoline-4,8-diol | cytosol | 1.4.3.4 | JASUZV010000003_1_66 | -
rxn03359_c0: 5-Hydroxykynurenamine:oxygen oxidoreductase(deaminating)(flavin-containing) | O2 + 5-Hydroxykynurenamine → NH3 + H2O2 + Quinoline-4,6-diol | cytosol | 1.4.3.4 | JASUZV010000003_1_66 | -
rxn11875_c0: didemethylcitalopram:oxygen oxidoreductase(deaminating)(flavin-containing) | H2O + O2 + Didemethylcitalopram → NH3 + H2O2 + Citalopram aldehyde | cytosol | 1.4.3.4 | JASUZV010000003_1_66 | -
rxn12038_c0: Citalopram:oxygen oxidoreductase(deaminating)(flavin-containing) | H2O + O2 + Citalopram → H2O2 + Citalopram aldehyde + (CH3)2NH | cytosol | 1.4.3.4 | JASUZV010000003_1_66 | -
rxn12039_c0: Demethylcitalopram:oxygen oxidoreductase(deaminating)(flavin-containing) | H2O + O2 + Demethylcitalopram → H2O2 + Methanamine + Citalopram aldehyde | cytosol | 1.4.3.4 | JASUZV010000003_1_66 | -